EMBL GEMs Fulvimarina pelagi HTCC2506: Glyoxylate and dicarboxylate metabolism
Organism: Fulvimarina pelagi HTCC2506
3 reactions and 6 genes.
The model file names no subsystems; reactions are grouped by the subsystem or pathway that their identifiers have in BiGG, VMH, KEGG or MetaCyc, so a group may be only a fragment of its pathway.

reaction | equation | compartment | EC | gene rule | PMID
Glycolate oxidase | Glycolate + O2 => Glyoxylate + Hydrogen peroxide | cytosol | 1.1.3.15 | WP_007067800.1 or (WP_007068083.1 and WP_007068084.1 and WP_007068086.1) | -
Glyoxylate dehydrogenase | Glyoxylate + H2O + O2 => H+ + Hydrogen peroxide + Oxalate | cytosol | 1.2.3.5 | WP_007067179.1 | -
Glycine oxidase | Glycine + H2O + O2 => Glyoxylate + Hydrogen peroxide + Ammonium | cytosol | 1.4.3.19, 1.4.3.3 | WP_007066227.1 | -

Genes: WP_007067179.1, WP_007067800.1, WP_007068083.1, WP_007068084.1, WP_007068086.1, WP_007066227.1